kegg_model (ArnaudBelcour/kegg2bipartitegraph): Nucleotide metabolism
Organism: an organism or community that the file does not name
134 reactions and 124 genes.

- XTP + H2O -> Xanthosine 5'-phosphate + Diphosphate in the cytosol. XTP pyrophosphohydrolase;, encoded by K01519.
- Xanthosine 5'-phosphate + H2O -> Xanthosine + Orthophosphate in the cytosol. xanthosine 5'-phosphate phosphohydrolase, encoded by K01081 or K02566 or K03787 or K08693 or K11751 or K19970.
- Xanthosine + Orthophosphate -> Xanthine + alpha-D-Ribose 1-phosphate in the cytosol. xanthosine:orthophosphate ribosyltransferase, encoded by K03783 or K03784 or K09913.
- Xanthosine + H2O -> Xanthine + D-Ribose in the cytosol. xanthosine ribohydrolase, encoded by K01239.
- Xanthosine 5'-phosphate + Diphosphate -> Xanthine + 5-Phospho-alpha-D-ribose 1-diphosphate in the cytosol. XMP:pyrophosphate phosphoribosyltransferase, encoded by K00760 or K00769 or K03816 or K15780 or K19836.
- ATP + Xanthosine 5'-phosphate + L-Glutamine + H2O -> AMP + Diphosphate + GMP + L-Glutamate in the cytosol. xanthosine-5'-phosphate:L-glutamine amido-ligase (AMP-forming), encoded by K01951.
- ATP + GMP -> ADP + GDP in the cytosol. ATP:GMP phosphotransferase, encoded by K00942.
- GMP + Diphosphate -> Guanine + 5-Phospho-alpha-D-ribose 1-diphosphate in the cytosol. GMP:diphosphate 5-phospho-alpha-D-ribosyltransferase, encoded by K00760 or K00769 or K03816 or K15780 or K19836.
- Guanine + H2O -> Xanthine + Ammonia in the cytosol. guanine aminohydrolase, encoded by K01487.
- GMP + H2O -> Guanosine + Orthophosphate in the cytosol. guanosine 5'-monophosphate phosphohydrolase, encoded by K01081 or K02566 or K03787 or K08693 or K11751 or K19970 or K20881.
- Guanosine + H2O -> Guanine + D-Ribose in the cytosol. guanosine ribohydrolase, encoded by K01239.
- ATP + Guanosine -> ADP + GMP in the cytosol. ATP:guanosine 5'-phosphotransferase, encoded by K00892 or K22026.
- Guanosine + Orthophosphate -> Guanine + alpha-D-Ribose 1-phosphate in the cytosol. guanosine:phosphate alpha-D-ribosyltransferase, encoded by K03783 or K03784 or K05810 or K09913 or K26211 or K26212.
- ATP + Xanthosine 5'-phosphate + Ammonia -> AMP + Diphosphate + GMP in the cytosol. xanthosine-5'-phosphate:ammonia ligase (AMP-forming), encoded by K01951.
- AMP + Orthophosphate -> Adenine + D-Ribose 1,5-bisphosphate in the cytosol. AMP:phosphate (5-phospho-alpha-D-ribosyl)transferase, encoded by K18931.
- Adenine + H2O -> Hypoxanthine + Ammonia in the cytosol. adenine aminohydrolase, encoded by K01486 or K21053.
- Hypoxanthine + NAD+ + H2O -> Xanthine + NADH + H+ in the cytosol. hypoxanthine:NAD+ oxidoreductase, encoded by K00087 or K00106 or K11177 or K11178 or K13479 or K13480 or K13481 or K13482 or K13483.
- Hypoxanthine + Oxygen + H2O -> Xanthine + Hydrogen peroxide in the cytosol. hypoxanthine:oxygen oxidoreductase, encoded by K00106.
- dIDP + H2O -> 2'-Deoxyinosine 5'-phosphate + Orthophosphate in the cytosol. deoxyinosine diphosphate phosphatase, encoded by K16855.
- 2'-Deoxyinosine 5'-phosphate + H2O -> Deoxyinosine + Orthophosphate in the cytosol. dIMP phosphohydrolase, encoded by K01081 or K02566 or K03787 or K06952 or K07023 or K08693 or K08722 or K11751 or K19970.
- Deoxyinosine + Orthophosphate -> Hypoxanthine + 2-Deoxy-D-ribose 1-phosphate in the cytosol. deoxyinosine:orthophosphate ribosyltransferase, encoded by K03783 or K03784.
- ATP + H2O -> AMP + Diphosphate in the cytosol. ATP diphosphohydrolase (diphosphate-forming);, encoded by K01513 or K04765.
- XTP + H2O -> XDP + Orthophosphate in the cytosol. xanthosine 5'-triphosphate phosphohydrolase, encoded by K01529.
- ADP + H2O -> AMP + Orthophosphate in the cytosol. ADP phosphohydrolase, encoded by K01510 or K14641 or K14642.
- CMP + H2O -> Cytidine + Orthophosphate in the cytosol. cytidine-5'-monophosphate phosphohydrolase, encoded by K01081 or K02566 or K03787 or K08693 or K08723 or K11751 or K19970 or K24242 or K25434.
- Cytidine + H2O -> Cytosine + D-Ribose in the cytosol. cytidine ribohydrolase, encoded by K01250 or K10213 or K12700.
- Cytosine + H2O -> Uracil + Ammonia in the cytosol. cytosine aminohydrolase, encoded by K01485 or K03365.
- Cytidine + Orthophosphate -> Cytosine + alpha-D-Ribose 1-phosphate in the cytosol. cytidine:orthophosphate alpha-D-ribosyltransferase, encoded by K00756 or K09913.
- Cytidine + H2O -> Uridine + Ammonia in the cytosol. cytidine aminohydrolase, encoded by K01489 or K28865.
- GTP + Uridine -> GDP + UMP in the cytosol. GTP:uridine 5'-phosphotransferase, encoded by K00876.
- ATP + UMP -> ADP + UDP in the cytosol. ATP:UMP phosphotransferase, encoded by K09903 or K13800 or K13809.
- UMP + H2O -> Uridine + Orthophosphate in the cytosol. uridine 5'-monophosphate phosphohydrolase, encoded by K01081 or K02566 or K03787 or K08693 or K08723 or K11751 or K19970 or K25434.
- Uridine + H2O -> Uracil + D-Ribose in the cytosol. uridine ribohydrolase, encoded by K01240 or K01250 or K10213 or K12700 or K25589.
- ATP + Uridine -> ADP + UMP in the cytosol. ATP:uridine 5'-phosphotransferase, encoded by K00876.
- UMP + Diphosphate -> Uracil + 5-Phospho-alpha-D-ribose 1-diphosphate in the cytosol. UMP:diphosphate phospho-alpha-D-ribosyltransferase, encoded by K00761 or K02825.
- UMP + Orthophosphate -> Uracil + D-Ribose 1,5-bisphosphate in the cytosol. UMP:phosphate (5-phospho-alpha-D-ribosyl)transferase, encoded by K18931.
- UMP + H2O -> Uracil + D-Ribose 5-phosphate in the cytosol. uridine 5'-monophosphate phosphoribohydrolase, encoded by K06966.
- Uridine + Orthophosphate -> Uracil + alpha-D-Ribose 1-phosphate in the cytosol. uridine:phosphate alpha-D-ribosyltransferase, encoded by K00756 or K00757 or K09913.
- GTP + Cytidine -> GDP + CMP in the cytosol. GTP:cytidine 5'-phosphotransferase, encoded by K00876.
- ATP + Cytidine -> ADP + CMP in the cytosol. ATP:cytidine 5'-phosphotransferase, encoded by K00876 or K21057 or K22026.
- GTP + H2O -> GDP + Orthophosphate in the cytosol. GTP phosphohydrolase, encoded by K01510 or K14641 or K14642.
- ATP + Formate -> dATP + CO2 + H2O in the cytosol. ATP:formate 2'-oxidoreductase, encoded by K21636.
- dATP + Thioredoxin disulfide + H2O -> ATP + Thioredoxin in the cytosol. 2'-deoxyadenosine 5'-triphosphate:oxydized-thioredoxin 2'-oxidoreductase, encoded by K00524 or K00527.
- AMP + H2O -> IMP + Ammonia in the cytosol. AMP aminohydrolase, encoded by K01490.
- IMP + H2O -> Inosine + Orthophosphate in the cytosol. inosine 5'-monophosphate phosphohydrolase, encoded by K01081 or K02566 or K03787 or K08693 or K11751 or K18550 or K19970 or K20881.
- Inosine + H2O -> Hypoxanthine + D-Ribose in the cytosol. inosine ribohydrolase, encoded by K01239 or K25589.
- Inosine + Orthophosphate -> Hypoxanthine + alpha-D-Ribose 1-phosphate in the cytosol. inosine:phosphate alpha-D-ribosyltransferase, encoded by K03783 or K03784 or K05810 or K09913.
- ATP + Inosine -> ADP + IMP in the cytosol. ATP:inosine 5'-phosphotransferase, encoded by K00892 or K22026.
- IMP + Ammonia + NADP+ -> GMP + NADPH + H+ in the cytosol. inosine-5'-phosphate:NADP+ oxidoreductase (aminating);, encoded by K00364 or K26110.
- IMP + Diphosphate -> Hypoxanthine + 5-Phospho-alpha-D-ribose 1-diphosphate in the cytosol. IMP:diphosphate phospho-D-ribosyltransferase, encoded by K00760 or K15780 or K19836.
- IMP + NAD+ + H2O -> Xanthosine 5'-phosphate + NADH + H+ in the cytosol. IMP:NAD+ oxidoreductase, encoded by K00088.
- GTP + IMP + L-Aspartate -> GDP + Orthophosphate + N6-(1,2-Dicarboxyethyl)-AMP in the cytosol. IMP:L-aspartate ligase (GDP-forming), encoded by K01939.
- N6-(1,2-Dicarboxyethyl)-AMP -> Fumarate + AMP in the cytosol. N6-(1,2-dicarboxyethyl)AMP AMP-lyase (fumarate-forming), encoded by K01756.
- GTP + Formate -> dGTP + CO2 + H2O in the cytosol. GTP:formate 2'-oxidoreductase, encoded by K21636.
- dGTP + Thioredoxin disulfide + H2O -> GTP + Thioredoxin in the cytosol. 2'-deoxyguanosine 5'-triphosphate:oxydized-thioredoxin 2'-oxidoreductase, encoded by K00524 or K00527.
- dGTP + H2O -> Deoxyguanosine + Triphosphate in the cytosol. dGTP triphosphohydrolase, encoded by K01129.
- ATP + Deoxyguanosine -> ADP + dGMP in the cytosol. ATP:deoxyguanosine 5'-phosphotransferase, encoded by K00893 or K00904 or K05961 or K15518 or K25641.
- ATP + dGMP -> ADP + dGDP in the cytosol. ATP:dGMP phosphotransferase, encoded by K00942.
- dGDP + Thioredoxin disulfide + H2O -> GDP + Thioredoxin in the cytosol. 2'-deoxyguanosine 5'-diphosphate:oxidized-thioredoxin 2'-oxidoreductase, encoded by K00525 or K00526 or K10807 or K10808.
- ATP + dGDP -> ADP + dGTP in the cytosol. ATP:dGDP phosphotransferase, encoded by K00940 or K18533.
- dGMP + H2O -> Deoxyguanosine + Orthophosphate in the cytosol. 2'-deoxyguanosine 5'-monophosphate phosphohydrolase, encoded by K01081 or K02566 or K03787 or K06952 or K07023 or K08693 or K08722 or K11751 or K19970.
- Deoxyguanosine + Orthophosphate -> Guanine + 2-Deoxy-D-ribose 1-phosphate in the cytosol. deoxyguanosine:orthophosphate ribosyltransferase, encoded by K03783 or K03784.
- GTP + H2O -> GMP + Diphosphate in the cytosol. GTP diphosphohydrolase (diphosphate-forming);, encoded by K01513 or K04765.
- AMP + H2O -> Adenine + D-Ribose 5-phosphate in the cytosol. AMP phosphoribohydrolase, encoded by K01241 or K06966.
- ATP + UDP -> ADP + UTP in the cytosol. ATP:UDP phosphotransferase, encoded by K00940 or K18533.
- UTP + H2O -> UMP + Diphosphate in the cytosol. uridine triphosphate pyrophosphohydrolase, encoded by K01513 or K04765 or K06287 or K07043 or K25435.
- UTP + H2O -> UDP + Orthophosphate in the cytosol. UTP phosphohydrolase, encoded by K01510 or K14641 or K14642.
- UTP + Formate -> dUTP + CO2 + H2O in the cytosol. UTP:formate 2'-oxidoreductase, encoded by K21636.
- dUTP + H2O -> dUMP + Diphosphate in the cytosol. dUTP nucleotidohydrolase, encoded by K01520.
- dUMP + 5,10-Methylenetetrahydrofolate -> Dihydrofolate + dTMP in the cytosol. 5,10-methylenetetrahydrofolate:dUMP C-methyltransferase, encoded by K00560 or K13998.
- ATP + dTMP -> ADP + dTDP in the cytosol. ATP:dTMP phosphotransferase, encoded by K00943.
- dTDP + H2O -> dTMP + Orthophosphate in the cytosol. dTDP phosphohydrolase, encoded by K01510 or K14641 or K14642.
- dTMP + H2O -> Thymidine + Orthophosphate in the cytosol. thymidylate 5'-phosphohydrolase, encoded by K01081 or K02566 or K03787 or K06952 or K07023 or K08693 or K08722 or K08723 or K11751 or K19970 or K25434.
- ATP + Thymidine -> ADP + dTMP in the cytosol. ATP:thymidine 5'-phosphotransferase, encoded by K00857 or K05961.
- dTMP + H2O -> Thymine + 2-Deoxy-D-ribose 1-phosphate in the cytosol. thymidine 5'-monophosphate phosphodeoxyribohydrolase, encoded by K06966.
- Thymidine + Orthophosphate -> Thymine + 2-Deoxy-D-ribose 1-phosphate in the cytosol. thymidine:phosphate deoxy-alpha-D-ribosyltransferase, encoded by K00756 or K00758 or K09913.
- ATP + dTDP -> ADP + dTTP in the cytosol. ATP:dTDP phosphotransferase, encoded by K00940 or K18533.
- dTTP + H2O -> dTMP + Diphosphate in the cytosol. dTTP diphosphohydrolase, encoded by K01513 or K04765 or K06287 or K25435.
- dTTP + H2O -> dTDP + Orthophosphate in the cytosol. dTTP nucleotidohydrolase, encoded by K01510 or K14641 or K14642.
- 5,10-Methylenetetrahydrofolate + dUMP + NADPH + H+ -> Tetrahydrofolate + dTMP + NADP+ in the cytosol. 5,10-methylenetetrahydrofolate,NADPH:dUMP C-methyltransferase, encoded by K03465.
- dUMP + H2O -> Deoxyuridine + Orthophosphate in the cytosol. 2'-deoxyuridine 5'-monophosphate phosphohydrolase, encoded by K01081 or K02566 or K03787 or K06952 or K07023 or K08693 or K08722 or K08723 or K11751 or K19970 or K25434.
- Deoxyuridine + Orthophosphate -> Uracil + 2-Deoxy-D-ribose 1-phosphate in the cytosol. deoxyuridine:orthophosphate 2-deoxy-D-ribosyltransferase;, encoded by K00756 or K00757 or K00758.
- ATP + Deoxyuridine -> ADP + dUMP in the cytosol. ATP:deoxyuridine 5'-phosphotransferase, encoded by K00857 or K05961.
- ATP + dUMP -> ADP + dUDP in the cytosol. ATP:dUMP phosphotransferase, encoded by K00943.
- dUDP + Thioredoxin disulfide + H2O -> Thioredoxin + UDP in the cytosol. 2'-deoxyuridine 5'-diphosphate:oxidized-thioredoxin 2'-oxidoreductase, encoded by K00525 or K00526 or K10807 or K10808.
- ATP + dUDP -> ADP + dUTP in the cytosol. ATP:dUDP phosphotransferase, encoded by K00940 or K18533.
- dUTP + Thioredoxin disulfide + H2O -> UTP + Thioredoxin in the cytosol. 2'-deoxyuridine 5'-triphosphate:oxydized-thioredoxin 2'-oxidoreductase, encoded by K00524 or K00527.
- ATP + UTP + L-Glutamine + H2O -> ADP + Orthophosphate + CTP + L-Glutamate in the cytosol. UTP:L-glutamine amido-ligase (ADP-forming), encoded by K01937.
- CTP + H2O -> CDP + Orthophosphate in the cytosol. CTP phosphohydrolase, encoded by K01510 or K14641 or K14642.
- ATP + CDP -> ADP + CTP in the cytosol. ATP:CDP phosphotransferase, encoded by K00940 or K18533.
- CTP + Formate -> dCTP + CO2 + H2O in the cytosol. CTP:formate 2'-oxidoreductase, encoded by K21636.
- dCTP + Thioredoxin disulfide + H2O -> CTP + Thioredoxin in the cytosol. 2'-deoxyuridine 5'-triphosphate:oxydized-thioredoxin 2'-oxidoreductase, encoded by K00524 or K00527.
- CTP + H2O -> CMP + Diphosphate in the cytosol. CTP diphosphohydrolase (diphosphate-forming);, encoded by K01513 or K04765 or K06287 or K08320 or K25435.
- dCTP + H2O -> dCMP + Diphosphate in the cytosol. dCTP nucleotidohydrolase;, encoded by K08320 or K16904.
- dCMP + H2O -> dUMP + Ammonia in the cytosol. dCMP aminohydrolase, encoded by K01493.
- ATP + dCMP -> ADP + dCDP in the cytosol. ATP:dCMP phosphotransferase, encoded by K00945 or K13799 or K13800 or K13809.
- ATP + dCDP -> ADP + dCTP in the cytosol. ATP:dCDP phosphotransferase, encoded by K00940 or K18533.
- dCTP + H2O -> dUTP + Ammonia in the cytosol. dCTP aminohydrolase, encoded by K01494.
- dCTP + 2 H2O -> dUMP + Diphosphate + Ammonia in the cytosol. dCTP aminohydrolase (dUMP-forming), encoded by K09887.
- dCDP + Thioredoxin disulfide + H2O -> Thioredoxin + CDP in the cytosol. 2'-deoxycytidine diphosphate:oxidized-thioredoxin 2'-oxidoreductase, encoded by K00525 or K00526 or K10807 or K10808.
- CDP + H2O -> CMP + Orthophosphate in the cytosol. CDP phosphohydrolase, encoded by K01510 or K14641 or K14642.
- dCMP + H2O -> Deoxycytidine + Orthophosphate in the cytosol. 2'-deoxycytidine 5'-monophosphate phosphohydrolase, encoded by K01081 or K02566 or K03787 or K06952 or K07023 or K08693 or K08722 or K08723 or K11751 or K19970 or K25434.
- ATP + Deoxycytidine -> ADP + dCMP in the cytosol. ATP:deoxycitidine 5'-phosphotransferase, encoded by K00893 or K05961 or K15519.
- Deoxycytidine + H2O -> Deoxyuridine + Ammonia in the cytosol. deoxycytidine aminohydrolase, encoded by K01489 or K28865.
- ATP + UTP + Ammonia -> ADP + Orthophosphate + CTP in the cytosol. UTP:ammonia ligase (ADP-forming), encoded by K01937.
- AMP + H2O -> Adenosine + Orthophosphate in the cytosol. adenosine 5'-monophosphate phosphohydrolase, encoded by K01081 or K02566 or K03787 or K08693 or K11751 or K19970.
- Adenosine + H2O -> Inosine + Ammonia in the cytosol. adenosine aminohydrolase, encoded by K01488 or K05810 or K19572.
- Adenosine + H2O -> Adenine + D-Ribose in the cytosol. adenosine ribohydrolase, encoded by K01239.
- ATP + Adenosine -> ADP + AMP in the cytosol. ATP:adenosine 5'-phosphotransferase, encoded by K00856.
- Adenosine + Orthophosphate -> Adenine + alpha-D-Ribose 1-phosphate in the cytosol. adenosine:phosphate alpha-D-ribosyltransferase, encoded by K03783 or K03784 or K05810 or K09913.
- ATP + GDP -> ADP + GTP in the cytosol. ATP:GDP phosphotransferase, encoded by K00940 or K18533.
- ATP + CMP -> ADP + CDP in the cytosol. ATP:CMP phosphotransferase, encoded by K00945 or K13799 or K13800 or K13809.
- ATP + dIDP -> ADP + dITP in the cytosol. ATP:dIDP phosphotransferase, encoded by K00940 or K18533.
- dITP + H2O -> 2'-Deoxyinosine 5'-phosphate + Diphosphate in the cytosol. 2'-deoxyinosine-5'-triphosphate pyrophosphohydrolase;, encoded by K01519.
- ATP + AMP -> 2 ADP in the cytosol. ATP:AMP phosphotransferase, encoded by K00939 or K18532 or K18533.
- CMP + Orthophosphate -> Cytosine + D-Ribose 1,5-bisphosphate in the cytosol. CMP:phosphate (5-phospho-alpha-D-ribosyl)transferase, encoded by K18931.
- CMP + H2O -> Cytosine + D-Ribose 5-phosphate in the cytosol. cytidine-5'-monophosphate phosphoribohydrolase, encoded by K06966.
- ATP + H2O -> ADP + Orthophosphate in the cytosol. ATP phosphohydrolase, encoded by K01509 or K01510 or K06928 or K14641 or K14642.
- GDP + H2O -> GMP + Orthophosphate in the cytosol. GDP phosphohydrolase, encoded by K01510 or K01511 or K12304 or K12305 or K14641 or K14642.
- AMP + Diphosphate -> Adenine + 5-Phospho-alpha-D-ribose 1-diphosphate in the cytosol. AMP:diphosphate phospho-D-ribosyltransferase, encoded by K00759.
- UDP + H2O -> UMP + Orthophosphate in the cytosol. UDP phosphohydrolase, encoded by K01510 or K01511 or K12304 or K12305 or K14641 or K14642.
- Deoxyadenosine + Orthophosphate -> Adenine + 2-Deoxy-D-ribose 1-phosphate in the cytosol. deoxyadenosine:orthophosphate ribosyltransferase, encoded by K03783 or K03784.
- Deoxyadenosine + H2O -> Deoxyinosine + Ammonia in the cytosol. deoxyadenosine aminohydrolase, encoded by K01488 or K19572.
- IDP + H2O -> IMP + Orthophosphate in the cytosol. IDP phosphohydrolase;, encoded by K01510 or K01511 or K12304 or K12305 or K14641 or K14642 or K16855.
- dAMP + H2O -> Deoxyadenosine + Orthophosphate in the cytosol. 2'-deoxyadenosine 5'-monophosphate phosphohydrolase, encoded by K01081 or K02566 or K03787 or K06952 or K07023 or K08693 or K08722 or K11751 or K19970.
- ATP + Deoxyadenosine -> ADP + dAMP in the cytosol. ATP:deoxyadenosine 5'-phosphotransferase, encoded by K00893 or K05961 or K10353 or K15519.
- ATP + dAMP -> ADP + dADP in the cytosol. ATP:dAMP phosphotransferase, encoded by K00939 or K18532 or K18533.
- ATP + dADP -> ADP + dATP in the cytosol. ATP:dADP phosphotransferase, encoded by K00940 or K18533.
- dADP + Thioredoxin disulfide + H2O -> Thioredoxin + ADP in the cytosol. 2'-deoxyadenosine 5'-diphosphate:oxidized-thioredoxin 2'-oxidoreductase, encoded by K00525 or K00526 or K10807 or K10808.
- ATP + NDP -> ADP + Nucleoside triphosphate in the cytosol. ATP:nucleoside-diphosphate phosphotransferase, encoded by K00940 or K18533.
- Nucleoside triphosphate + AMP -> NDP + ADP in the cytosol. nucleoside-triphosphate:AMP phosphotransferase, encoded by K00944.
- ITP + H2O -> IDP + Orthophosphate in the cytosol. ITP phosphohydrolase, encoded by K01510 or K01529 or K14641 or K14642.
- ATP + IDP -> ADP + ITP in the cytosol. ATP:IDP phosphotransferase, encoded by K00940 or K18533.
- ITP + H2O -> IMP + Diphosphate in the cytosol. inosine 5'-triphosphate pyrophosphohydrolase, encoded by K01519.